A KEGG organism pathway
Organism: Stigmatella aurantiaca (Prokaryotes > Bacteria > Myxococcota > Stigmatella) (part 2 of 2)
The steps and any description are KEGG's general ones. This genome's genes are matched to them by orthology.

Reaction sequence 14 (genes listed for only part of it):
6. Glutaryl-[acp] methyl ester => 3-Ketopimeloyl-[acp] methyl ester. Glutaryl-[acp] methyl ester + Malonyl-[acyl-carrier protein] <=> 3-Ketopimeloyl-[acp] methyl ester + CO2 + Acyl-carrier protein (R10119, EC 2.3.1.179). Catalysed by 3-oxoacyl-[acyl-carrier-protein] synthase II: STAUR_2765, STAUR_4840, STAUR_5339, fabF, STAUR_6538.
7. 3-Ketopimeloyl-[acp] methyl ester => 3-Hydroxypimeloyl-[acp] methyl ester. 3-Ketopimeloyl-[acp] methyl ester + NADPH + H+ <=> 3-Hydroxypimeloyl-[acp] methyl ester + NADP+ (R10120, EC 1.1.1.100). Catalysed by 3-oxoacyl-[acyl-carrier protein] reductase: STAUR_0276, STAUR_2087, STAUR_2729, STAUR_2769, STAUR_4743, fabG.
8. 3-Hydroxypimeloyl-[acp] methyl ester => Enoylpimeloyl-[acp] methyl ester. 3-Hydroxypimeloyl-[acp] methyl ester <=> Enoylpimeloyl-[acp] methyl ester + H2O (R10121, EC 4.2.1.59). Catalysed by 3-hydroxyacyl-[acyl-carrier-protein] dehydratase: STAUR_2764, fabZ.
9. Enoylpimeloyl-[acp] methyl ester => Pimeloyl-[acyl-carrier protein] methyl ester. Reaction R10122. No gene is listed for this step.
10. Pimeloyl-[acyl-carrier protein] methyl ester => Pimeloyl-[acyl-carrier protein]. Reaction R09725. No gene is listed for this step.

Reaction sequence 15 (genes listed for only part of it):
1. L-Glutamyl-tRNA(Glu) => (S)-4-Amino-5-oxopentanoate. Reaction R04109 (hemA, STAUR_4266), as in step 2 of reaction sequence 1.
2. (S)-4-Amino-5-oxopentanoate => 5-Aminolevulinate. Reaction R02272 (STAUR_0701, hemL), as in step 3 of reaction sequence 1.
3. 5-Aminolevulinate => Porphobilinogen. Reaction R00036 (hemB), as in step 4 of reaction sequence 1.
4. Porphobilinogen => Hydroxymethylbilane. Reaction R00084 (hemC), as in step 5 of reaction sequence 1.
5. Hydroxymethylbilane => Uroporphyrinogen III. Reaction R03165 (hemD), as in step 6 of reaction sequence 1.
6. Uroporphyrinogen III => Precorrin 2. 2 S-Adenosyl-L-methionine + Uroporphyrinogen III <=> 2 S-Adenosyl-L-homocysteine + Precorrin 2 (R03194, EC 2.1.1.107). Catalysed by uroporphyrin-III C-methyltransferase: cobA (STAUR_2928).
7. Precorrin 2 => Sirohydrochlorin. Precorrin 2 + NAD+ <=> Sirohydrochlorin + NADH + H+ (R03947, EC 1.3.1.76). Catalysed by precorrin-2 dehydrogenase: STAUR_2929.
8. Sirohydrochlorin => Siroheme. Reaction R02864. No gene is listed for this step.

Reaction sequence 16 (genes listed for only part of it):
1. L-Tryptophan => L-Formylkynurenine. L-Tryptophan + Oxygen <=> L-Formylkynurenine (R00678, EC 1.13.11.11). Catalysed by tryptophan 2,3-dioxygenase: STAUR_0311, STAUR_7558.
2. L-Formylkynurenine => L-Kynurenine. Reaction R01959. No gene is listed for this step.
3. L-Kynurenine => 3-Hydroxy-L-kynurenine. L-Kynurenine + Oxygen + NADPH + H+ <=> 3-Hydroxy-L-kynurenine + NADP+ + H2O (R01960, EC 1.14.13.9). Catalysed by kynurenine 3-monooxygenase: STAUR_2728.
4. 3-Hydroxy-L-kynurenine => 3-Hydroxyanthranilate. 3-Hydroxy-L-kynurenine + H2O <=> 3-Hydroxyanthranilate + L-Alanine (R02668, EC 3.7.1.3). Catalysed by kynureninase: kynU (STAUR_2727), STAUR_7559.
5. 3-Hydroxyanthranilate => 2-Amino-3-carboxymuconate semialdehyde. 3-Hydroxyanthranilate + Oxygen <=> 2-Amino-3-carboxymuconate semialdehyde (R02665, EC 1.13.11.6). Catalysed by 3-hydroxyanthranilate 3,4-dioxygenase: STAUR_2725.
6. 2-Amino-3-carboxymuconate semialdehyde => Quinolinate. Quinolinate + H2O <=> 2-Amino-3-carboxymuconate semialdehyde (R04293). Non-enzymatic.
7. Quinolinate => Nicotinate D-ribonucleotide. Reaction R03348 (nadC), as in step 3 of reaction sequence 3.
8. Nicotinate D-ribonucleotide => Deamino-NAD+. Reaction R03005 (nadD), as in step 4 of reaction sequence 3.
9. Deamino-NAD+ => NAD+. Reaction R00257 (STAUR_1002), as in step 5 of reaction sequence 3.

Reaction sequence 17:
1. L-Glutamine => Carbamoyl phosphate. 2 ATP + L-Glutamine + HCO3- + H2O <=> 2 ADP + Orthophosphate + L-Glutamate + Carbamoyl phosphate (R00575, EC 6.3.5.5). Catalysed by carbamoyl-phosphate synthase large subunit: carB (STAUR_3858); carbamoyl-phosphate synthase small subunit: carA (STAUR_4033).
2. Carbamoyl phosphate => N-Carbamoyl-L-aspartate. Carbamoyl phosphate + L-Aspartate <=> Orthophosphate + N-Carbamoyl-L-aspartate (R01397, EC 2.1.3.2). Catalysed by aspartate carbamoyltransferase catalytic subunit: pyrB (STAUR_4031).
3. N-Carbamoyl-L-aspartate => (S)-Dihydroorotate. (S)-Dihydroorotate + H2O <=> N-Carbamoyl-L-aspartate (R01993, EC 3.5.2.3). Catalysed by dihydroorotase: pyrC (STAUR_4032).
4. (S)-Dihydroorotate => Orotate. (S)-Dihydroorotate + Quinone <=> Orotate + Hydroquinone (R01868, EC 1.3.5.2). Catalysed by dihydroorotate dehydrogenase: pyrD (STAUR_5058).
5. Orotate + 5-Phospho-alpha-D-ribose 1-diphosphate => Orotidine 5'-phosphate. Orotidine 5'-phosphate + Diphosphate <=> Orotate + 5-Phospho-alpha-D-ribose 1-diphosphate (R01870, EC 2.4.2.10). Catalysed by orotate phosphoribosyltransferase: pyrE (STAUR_5406).
6. Orotidine 5'-phosphate => UMP. Orotidine 5'-phosphate <=> UMP + CO2 (R00965, EC 4.1.1.23). Catalysed by orotidine-5'-phosphate decarboxylase: pyrF (STAUR_5732).

Reaction sequence 18 (genes listed for only part of it):
1. D-Erythrose 4-phosphate <=> 4-Phospho-D-erythronate. Reaction R01825. No gene is listed for this step.
2. 4-Phospho-D-erythronate <=> 2-Oxo-3-hydroxy-4-phosphobutanoate. Reaction R04210. No gene is listed for this step.
3. 2-Oxo-3-hydroxy-4-phosphobutanoate <=> O-Phospho-4-hydroxy-L-threonine. O-Phospho-4-hydroxy-L-threonine + 2-Oxoglutarate <=> 2-Oxo-3-hydroxy-4-phosphobutanoate + L-Glutamate (R05085, EC 2.6.1.52). Catalysed by phosphoserine aminotransferase: serC (STAUR_5720).
4. O-Phospho-4-hydroxy-L-threonine => 2-Amino-3-oxo-4-phosphonooxybutyrate. O-Phospho-4-hydroxy-L-threonine + NAD+ <=> 2-Amino-3-oxo-4-phosphonooxybutyrate + NADH + H+ (R05681, EC 1.1.1.262). Catalysed by 4-hydroxythreonine-4-phosphate dehydrogenase: pdxA (STAUR_7909).
5. 2-Amino-3-oxo-4-phosphonooxybutyrate => 3-Amino-2-oxopropyl phosphate. 2-Amino-3-oxo-4-phosphonooxybutyrate <=> 3-Amino-2-oxopropyl phosphate + CO2 (R07406, EC 1.1.1.262). Catalysed by 4-hydroxythreonine-4-phosphate dehydrogenase: pdxA.
6. 3-Amino-2-oxopropyl phosphate => Pyridoxine phosphate. 3-Amino-2-oxopropyl phosphate + 1-Deoxy-D-xylulose 5-phosphate <=> Pyridoxine phosphate + Orthophosphate + 2 H2O (R05838, EC 2.6.99.2). Catalysed by pyridoxine 5-phosphate synthase: pdxJ (STAUR_4732).
7. Pyridoxine phosphate => Pyridoxal phosphate. Pyridoxine phosphate + Oxygen <=> Hydrogen peroxide + Pyridoxal phosphate (R00278, EC 1.4.3.5). Catalysed by pyridoxamine 5'-phosphate oxidase: pdxH (STAUR_1930).

Reaction sequence 19 (genes listed for only part of it):
1. L-Valine <=> 3-Methyl-2-oxobutanoic acid. L-Valine + 2-Oxoglutarate <=> 3-Methyl-2-oxobutanoic acid + L-Glutamate (R01214, EC 2.6.1.42). Catalysed by branched-chain amino acid aminotransferase: STAUR_0785, ilvE (STAUR_5122), STAUR_6805.
2. 3-Methyl-2-oxobutanoic acid => 2-Dehydropantoate. 5,10-Methylenetetrahydrofolate + 3-Methyl-2-oxobutanoic acid + H2O <=> Tetrahydrofolate + 2-Dehydropantoate (R01226, EC 2.1.2.11). Catalysed by 3-methyl-2-oxobutanoate hydroxymethyltransferase: panB (STAUR_6207).
3. 2-Dehydropantoate => (R)-Pantoate. Reaction R02472. No gene is listed for this step.
4. New starting compound: L-Aspartate => beta-Alanine. Reaction R00489. No gene is listed for this step.
5. (R)-Pantoate + beta-Alanine => Pantothenate. ATP + (R)-Pantoate + beta-Alanine <=> AMP + Diphosphate + Pantothenate (R02473, EC 6.3.2.1). Catalysed by pantoate--beta-alanine ligase: panC (STAUR_6206).

Reaction sequence 20 (genes listed for only part of it):
1. Glycine + NAD+ => ADP-5-ethyl-4-methylthiazole-2-carboxylate. Reaction R12026. No gene is listed for this step.
2. ADP-5-ethyl-4-methylthiazole-2-carboxylate => 2-(2-Carboxy-4-methylthiazol-5-yl)ethyl phosphate. Reaction R10711. No gene is listed for this step.
3. New starting compound: Aminoimidazole ribotide => 4-Amino-2-methyl-5-(phosphooxymethyl)pyrimidine. Aminoimidazole ribotide + S-Adenosyl-L-methionine <=> 4-Amino-2-methyl-5-(phosphooxymethyl)pyrimidine + 5'-Deoxyadenosine + L-Methionine + Formate + CO (R03472, EC 4.1.99.17). Catalysed by phosphomethylpyrimidine synthase: thiC (STAUR_4690).
4. 4-Amino-2-methyl-5-(phosphooxymethyl)pyrimidine => 4-Amino-5-hydroxymethyl-2-methylpyrimidine diphosphate. ATP + 4-Amino-2-methyl-5-(phosphooxymethyl)pyrimidine <=> ADP + 4-Amino-5-hydroxymethyl-2-methylpyrimidine diphosphate (R04509, EC 2.7.4.7). Catalysed by hydroxymethylpyrimidine/phosphomethylpyrimidine kinase: thiD (STAUR_0397), STAUR_5852.
5. 4-Amino-5-hydroxymethyl-2-methylpyrimidine diphosphate + 2-(2-Carboxy-4-methylthiazol-5-yl)ethyl phosphate => Thiamin monophosphate. Reaction R10712. No gene is listed for this step.
6. Thiamin monophosphate => Thiamin diphosphate. ATP + Thiamin monophosphate <=> ADP + Thiamin diphosphate (R00617, EC 2.7.4.16). Catalysed by thiamine-monophosphate kinase: thiL (STAUR_1217).

Further reactions:
  1-Deoxy-D-xylulose 5-phosphate + Iminoglycine + Thiocarboxy-[sulfur-carrier protein] => 2-[(2R,5Z)-2-Carboxy-4-methylthiazol-5(2H)-ylidene]ethyl phosphate. 1-Deoxy-D-xylulose 5-phosphate + Iminoglycine + Thiocarboxy-[sulfur-carrier protein] <=> 2-[(2R,5Z)-2-Carboxy-4-methylthiazol-5(2H)-ylidene]ethyl phosphate + Sulfur-carrier protein + 2 H2O (R10247, EC 2.8.1.10). Catalysed by thiazole synthase: thiG (STAUR_6964).
  2-Methoxy-6-all-trans-polyprenyl-1,4-benzoquinol => 5-Methoxy-2-methyl-3-(all-trans-polyprenyl)benzene-1,4-diol. S-Adenosyl-L-methionine + 2-Methoxy-6-all-trans-polyprenyl-1,4-benzoquinol <=> S-Adenosyl-L-homocysteine + 5-Methoxy-2-methyl-3-(all-trans-polyprenyl)benzene-1,4-diol (R09737, EC 2.1.1.201). Catalysed by demethylmenaquinone methyltransferase / 2-methoxy-6-polyprenyl-1,4-benzoquinol methylase: menG.
  Cob(II)yrinate a,c diamide => Adenosyl cobyrinate a,c diamide. 2 ATP + 2 Cob(II)yrinate a,c diamide + [Reduced NADPH---hemoprotein reductase] <=> 2 Triphosphate + 2 Adenosyl cobyrinate a,c diamide + [Oxidized NADPH---hemoprotein reductase] (R12184, EC 2.5.1.17). Catalysed by cob(I)alamin adenosyltransferase: STAUR_6607.
  D-Fructose 6-phosphate => D-Mannose 6-phosphate. D-Mannose 6-phosphate <=> D-Fructose 6-phosphate (R00772, EC 5.3.1.8). Catalysed by mannose-6-phosphate isomerase: STAUR_4024.
  D-Mannose 1-phosphate => GDP-mannose. GTP + D-Mannose 1-phosphate <=> Diphosphate + GDP-mannose (R00885, EC 2.7.7.13). Catalysed by mannose-1-phosphate guanylyltransferase: STAUR_6219.
  6-(Hydroxymethyl)-7,8-dihydropterin => Dihydropteroate. 6-(Hydroxymethyl)-7,8-dihydropterin + 4-Aminobenzoate <=> Dihydropteroate + H2O (R03066, EC 2.5.1.15). Catalysed by dihydropteroate synthase: folP (STAUR_4734).
  6-Hydroxymethyl-7,8-dihydropterin diphosphate => Dihydropteroate. 6-Hydroxymethyl-7,8-dihydropterin diphosphate + 4-Aminobenzoate <=> Diphosphate + Dihydropteroate (R03067, EC 2.5.1.15). Catalysed by dihydropteroate synthase: folP.
  Dihydropteroate => Dihydrofolate. ATP + Dihydropteroate + L-Glutamate <=> ADP + Orthophosphate + Dihydrofolate (R02237, EC 6.3.2.12, 6.3.2.17). Catalysed by dihydrofolate synthase / folylpolyglutamate synthase: folC (STAUR_3457).
  Dihydrofolate <=> Tetrahydrofolate. Tetrahydrofolate + NAD+ <=> Dihydrofolate + NADH + H+ (R00936, EC 1.5.1.3). Catalysed by dihydrofolate reductase: folA (STAUR_6609).
  Dihydrofolate <=> Tetrahydrofolate. Tetrahydrofolate + NADP+ <=> Dihydrofolate + NADPH + H+ (R00939, EC 1.5.1.3). Catalysed by dihydrofolate reductase: folA.
  UDP-glucose => UDP-glucuronate. UDP-glucose + H2O + 2 NAD+ <=> UDP-glucuronate + 2 NADH + 2 H+ (R00286, EC 1.1.1.22). Catalysed by UDPglucose 6-dehydrogenase: STAUR_1601.
  3-Aminopropanal => beta-Alanine. 3-Aminopropanal + NAD+ + H2O <=> beta-Alanine + NADH + H+ (R00904, EC 1.2.1.3). Catalysed by aldehyde dehydrogenase (NAD+): STAUR_7780, STAUR_7781.
  8-Amino-7-(carboxyamino)nonanoate => Dethiobiotin. 8-Amino-7-(carboxyamino)nonanoate + ATP <=> Dethiobiotin + ADP + Orthophosphate (R12934, EC 6.3.3.3). Catalysed by dethiobiotin synthetase: bioD.
  7,8-Dihydroneopterin 3'-triphosphate => 7,8-Dihydroneopterin. 7,8-Dihydroneopterin 3'-triphosphate + 3 H2O <=> 7,8-Dihydroneopterin + 3 Orthophosphate (R04620, EC 3.1.3.1). Catalysed by alkaline phosphatase D: STAUR_2154.
  Chorismate => 4-Amino-4-deoxychorismate. Chorismate + L-Glutamine <=> 4-Amino-4-deoxychorismate + L-Glutamate (R01716, EC 2.6.1.85). Catalysed by para-aminobenzoate synthetase component I: pabB (STAUR_0783).
  Phylloquinone => Phylloquinol. Phylloquinone + NADH + H+ <=> Phylloquinol + NAD+ (R03816, EC 1.6.5.2). Catalysed by NAD(P)H dehydrogenase (quinone): STAUR_7085.
  Heme => Heme O. Heme + H2O + trans,trans-Farnesyl diphosphate <=> Heme O + Diphosphate (R07411, EC 2.5.1.141). Catalysed by heme o synthase: ctaB (STAUR_6027).
  Heme O => Heme A. Heme O + H2O + 2 Acceptor <=> Heme A + 2 Reduced acceptor (R07412, EC 1.17.99.9). Catalysed by heme a synthase: STAUR_7792.
  GTP => 7,8-Dihydroneopterin 3'-triphosphate. GTP + H2O <=> 7,8-Dihydroneopterin 3'-triphosphate + Formate (R00424, EC 3.5.4.16). Catalysed by GTP cyclohydrolase IA: STAUR_5156.
  7,8-Dihydroneopterin 3'-triphosphate => 6-Pyruvoyltetrahydropterin. 7,8-Dihydroneopterin 3'-triphosphate <=> 6-Pyruvoyltetrahydropterin + Triphosphate (R04286, EC 4.2.3.12). Catalysed by 6-pyruvoyltetrahydropterin/6-carboxytetrahydropterin synthase: STAUR_0988.
  Menaquinone => Menaquinol. Menaquinone + H+ + NADH <=> Menaquinol + NAD+ (R02964, EC 1.6.5.2). Catalysed by NAD(P)H dehydrogenase (quinone): STAUR_7085.
  NAD+ => NADP+. ATP + NAD+ <=> ADP + NADP+ (R00104, EC 2.7.1.23). Catalysed by NAD+ kinase: STAUR_6069.
  Dihydrofolate <=> Folate. Dihydrofolate + NAD+ <=> Folate + NADH + H+ (R02235, EC 1.5.1.3). Catalysed by dihydrofolate reductase: folA.
  Folate => Tetrahydrofolate. Tetrahydrofolate + 2 NAD+ <=> Folate + 2 NADH + 2 H+ (R00937, EC 1.5.1.3). Catalysed by dihydrofolate reductase: folA.
  Tetrahydrofolate <=> THF-L-glutamate. ATP + Tetrahydrofolate + L-Glutamate <=> ADP + Orthophosphate + THF-L-glutamate (R00942, EC 6.3.2.17). Catalysed by dihydrofolate synthase / folylpolyglutamate synthase: folC.
  Folate => Tetrahydrofolate. Tetrahydrofolate + 2 NADP+ <=> Folate + 2 NADPH + 2 H+ (R00940, EC 1.5.1.3). Catalysed by dihydrofolate reductase: folA.
  Dihydrofolate <=> Folate. Dihydrofolate + NADP+ <=> Folate + NADPH + H+ (R02236, EC 1.5.1.3). Catalysed by dihydrofolate reductase: folA.
  Thiamine => 5-(2-Hydroxyethyl)-4-methylthiazole + 4-Amino-5-hydroxymethyl-2-methylpyrimidine. Thiamine + H2O <=> 4-Amino-5-hydroxymethyl-2-methylpyrimidine + 5-(2-Hydroxyethyl)-4-methylthiazole + H+ (R02133, EC 3.5.99.2). Catalysed by thiaminase (transcriptional activator TenA): tenA (STAUR_1071).
  4-Amino-5-hydroxymethyl-2-methylpyrimidine => 4-Amino-2-methyl-5-(phosphooxymethyl)pyrimidine. ATP + 4-Amino-5-hydroxymethyl-2-methylpyrimidine <=> ADP + 4-Amino-2-methyl-5-(phosphooxymethyl)pyrimidine (R03471, EC 2.7.1.49). Catalysed by hydroxymethylpyrimidine/phosphomethylpyrimidine kinase: thiD, STAUR_5852.
  5-(2-Hydroxyethyl)-4-methylthiazole => 4-Methyl-5-(2-phosphooxyethyl)thiazole. ATP + 5-(2-Hydroxyethyl)-4-methylthiazole <=> ADP + 4-Methyl-5-(2-phosphooxyethyl)thiazole (R04448, EC 2.7.1.50). Catalysed by hydroxyethylthiazole kinase: thiM (STAUR_2962).
  Enzyme N6-(dihydrolipoyl)lysine <=> Enzyme N6-(lipoyl)lysine. Enzyme N6-(dihydrolipoyl)lysine + NAD+ <=> Enzyme N6-(lipoyl)lysine + NADH + H+ (R07618, EC 1.8.1.4). Catalysed by dihydrolipoyl dehydrogenase: lpdA (STAUR_4671).
  Pyridoxal <=> Pyridoxal phosphate. ATP + Pyridoxal <=> ADP + Pyridoxal phosphate (R00174, EC 2.7.1.35). Catalysed by pyridoxine kinase: pdxY (STAUR_0064).
  L-Methionine => S-Adenosyl-L-methionine. Orthophosphate + Diphosphate + S-Adenosyl-L-methionine <=> ATP + L-Methionine + H2O (R00177, EC 2.5.1.6). Catalysed by S-adenosylmethionine synthetase: metK (STAUR_7301).
  Nicotinate => Nicotinate D-ribonucleotide. Nicotinate D-ribonucleotide + Diphosphate + ADP + Orthophosphate <=> Nicotinate + 5-Phospho-alpha-D-ribose 1-diphosphate + ATP + H2O + H+ (R01724, EC 6.3.4.21). Catalysed by nicotinate phosphoribosyltransferase: STAUR_0582, STAUR_6234.
  Cob(I)alamin => Cobamide coenzyme. ATP + Cob(I)alamin <=> Triphosphate + Cobamide coenzyme (R01492, EC 2.5.1.17). Catalysed by cob(I)alamin adenosyltransferase: STAUR_6607.
  Biopterin => Tetrahydrobiopterin. Tetrahydrobiopterin + 2 NADP+ <=> Biopterin + 2 NADPH + 2 H+ (R01812, EC 1.5.1.33). Catalysed by pteridine reductase: STAUR_0985.
  Pyridoxine <=> Pyridoxine phosphate. ATP + Pyridoxine <=> ADP + Pyridoxine phosphate (R01909, EC 2.7.1.35). Catalysed by pyridoxine kinase: pdxY.
  3-(4-Hydroxyphenyl)pyruvate => Homogentisate. 3-(4-Hydroxyphenyl)pyruvate + Oxygen <=> Homogentisate + CO2 (R02521, EC 1.13.11.27). Catalysed by 4-hydroxyphenylpyruvate dioxygenase: hppD (STAUR_1462).
  L-Cysteine => [Enzyme]-S-sulfanylcysteine. [Enzyme]-cysteine + L-Cysteine <=> [Enzyme]-S-sulfanylcysteine + L-Alanine (R07460, EC 2.8.1.7). Catalysed by cysteine desulfurase: STAUR_5127, iscS (STAUR_5813).
  Biopterin => 7,8-Dihydrobiopterin. 7,8-Dihydrobiopterin + NADP+ <=> Biopterin + NADPH + H+ (R12644, EC 1.5.1.33). Catalysed by pteridine reductase: STAUR_0985.
  7,8-Dihydrobiopterin => Tetrahydrobiopterin. Tetrahydrobiopterin + NADP+ <=> 7,8-Dihydrobiopterin + NADPH + H+ (R11765, EC 1.5.1.3, 1.5.1.33). Catalysed by dihydrofolate reductase: folA; pteridine reductase: STAUR_0985.
  THF-polyglutamate <=> THF-polyglutamate. ATP + THF-polyglutamate(n) + L-Glutamate <=> ADP + Orthophosphate + THF-polyglutamate(n+1) (R04241, EC 6.3.2.17). Catalysed by dihydrofolate synthase / folylpolyglutamate synthase: folC.

Other genes on the map:
  folK (STAUR_6594): 2-amino-4-hydroxy-6-hydroxymethyldihydropteridine pyrophosphokinase [K00950; EC 2.7.6.3]

The pathway described above: Biosynthesis of cofactors - Stigmatella aurantiaca
KEGG pathway sur01240

Modules complete in this genome:
  Adenine ribonucleotide biosynthesis, IMP => ADP,ATP (M00049)
  Pyrimidine ribonucleotide biosynthesis, UMP => UDP/UTP,CDP/CTP (M00052)
  C1-unit interconversion, prokaryotes (M00140)
  NAD biosynthesis, aspartate => quinolinate => NAD (M00115)
  Glutathione biosynthesis, glutamate => glutathione (M00118)
  Coenzyme A biosynthesis, pantothenate => CoA (M00120)
  Heme biosynthesis, plants and bacteria, glutamate => heme (M00121)
  Biotin biosynthesis, pimeloyl-ACP/CoA => biotin (M00123)
  Lipoic acid biosynthesis, plants and bacteria, octanoyl-ACP => dihydrolipoyl-E2/H (M00881)
  Molybdenum cofactor biosynthesis, GTP => molybdenum cofactor (M00880)
